Ubiquinone and other terpenoid-quinone biosynthesis in Lactobacillus jensenii
Subsystem of Lactobacillus jensenii strain TL2937 (Tjmoutinho/Lactobacillus), a genome-scale metabolic model of Lactobacillus jensenii. It holds 7 reactions and 1 gene.
The model file names no subsystems; reactions are grouped by the subsystem or pathway that their identifiers have in BiGG, VMH, KEGG or MetaCyc, so a group may be only a fragment of its pathway.

1. L-Tyrosine:2-oxoglutarate aminotransferase, EC 2.6.1.1, 2.6.1.5, 2.6.1.57
   2-Oxoglutarate + L-Tyrosine <-> L-Glutamate + p-hydroxyphenylpyruvate  (cytosol)
   Genes: 109790_._30_._peg_._1655

2. all-trans-octaprenyl-diphosphate:4-hydroxybenzoate 3-octaprenyltransferase, EC 2.5.1.-, 2.5.1.39
   4-Hydroxybenzoate + Farnesylfarnesylgeraniol -> PPi + H+ + 3-Octaprenyl-4-hydroxybenzoate  (cytosol)

3. 3-octaprenyl-4-hydroxybenzoate carboxy-lyase, EC 4.1.1.-
   H+ + 3-Octaprenyl-4-hydroxybenzoate -> CO2 + 2-Octaprenylphenol  (cytosol)

4. S-adenosyl-L-methionine:3-(all-trans-octaprenyl)benzene-1,2-diol 2-O-methyltransferase, EC 2.1.1.222
   S-Adenosyl-L-methionine + 2-Octaprenyl-6-hydroxyphenol -> S-Adenosyl-homocysteine + H+ + 2-Octaprenyl-6-methoxyphenol  (cytosol)

5. rxn03397_c, EC 2.1.1.201
   S-Adenosyl-L-methionine + 2-Octaprenyl-6-methoxy-1,4-benzoquinone -> S-Adenosyl-homocysteine + H+ + 2-Octaprenyl-3-methyl-6-methoxy-1,4-benzoquinone  (cytosol)

6. 2-Octaprenyl-3-methyl-6-methoxy-1,4-benzoquinone ,NADPH2:oxygen oxidoreductase, EC 1.14.13.-
   NADPH + O2 + H+ + 2-Octaprenyl-3-methyl-6-methoxy-1,4-benzoquinone -> H2O + NADP + 2-Octaprenyl-3-methyl-5-hydroxy-6-methoxy-1,4-benzoquinone  (cytosol)

7. 3-demethylubiquinone-9 3-o-methyltransferase, EC 2.1.1.64
   S-Adenosyl-L-methionine + 2-Octaprenyl-3-methyl-5-hydroxy-6-methoxy-1,4-benzoquinone -> S-Adenosyl-homocysteine + H+ + Ubiquinone-8  (cytosol)